One subsystem of BiGGr 562_61490, a genome-scale metabolic model of Escherichia coli (genome 562.61490): 301 reactions and 253 genes (part 1 of 2).
The model file names no subsystems; reactions are grouped by the subsystem or pathway that their identifiers have in BiGG, VMH, KEGG or MetaCyc, so a group may be only a fragment of its pathway.

reaction | equation | compartment | EC | gene rule | PMID
sucrose transport via PEP:Pyr  (periplasm) | phosphonatoenolpyruvate [cytosol] + sucrose [periplasm] => pyruvate [cytosol] + sucrose 6(F)-phosphate(2-) [cytosol] | several | - | OHNDLNHM_01028 and OHNDLNHM_01030 and OHNDLNHM_01029 and OHNDLNHM_01018 | -
pyruvate reversible transport via proton symport (periplasm) | hydron [periplasm] + pyruvate [periplasm] <=> hydron [cytosol] + pyruvate [cytosol] | several | - | - | -
2-oxoglutarate reversible transport via symport (periplasm) | 2-oxoglutarate(2-) [periplasm] + hydron [periplasm] <=> 2-oxoglutarate(2-) [cytosol] + hydron [cytosol] | several | - | OHNDLNHM_00882 | -
L-tryptophan reversible transport via proton symport (periplasm) | hydron [periplasm] + L-tryptophan zwitterion [periplasm] <=> hydron [cytosol] + L-tryptophan zwitterion [cytosol] | several | - | OHNDLNHM_00216 or OHNDLNHM_04576 or OHNDLNHM_03412 | -
L-tyrosine reversible transport via proton symport (periplasm) | hydron [periplasm] + L-tyrosine [periplasm] <=> hydron [cytosol] + L-tyrosine [cytosol] | several | - | OHNDLNHM_01592 or OHNDLNHM_03412 | -
Xanthosine transport via proton symport (periplasm) | hydron [periplasm] + xanthosine [periplasm] <=> hydron [cytosol] + xanthosine [cytosol] | several | - | OHNDLNHM_01040 | -
acetoacetate transport via proton symport  (periplasm) | acetoacetate [periplasm] + hydron [periplasm] <=> acetoacetate [cytosol] + hydron [cytosol] | several | - | OHNDLNHM_01205 | -
L-arabinose transport via proton symport (periplasm) | aldehydo-L-arabinose [periplasm] + hydron [periplasm] <=> aldehydo-L-arabinose [cytosol] + hydron [cytosol] | several | - | OHNDLNHM_00624 | -
L-arabinose transport via proton antiport (periplasm) | aldehydo-L-arabinose [cytosol] + hydron [periplasm] => aldehydo-L-arabinose [periplasm] + hydron [cytosol] | several | - | OHNDLNHM_01977 | -
L-arabinose transport via ABC system (periplasm) | aldehydo-L-arabinose [periplasm] + ATP(4-) [cytosol] + H2O [cytosol] => ADP(3-) [cytosol] + aldehydo-L-arabinose [cytosol] + hydron [cytosol] + phosphate [cytosol] | several | 3.6.3.17 | OHNDLNHM_01600 and OHNDLNHM_01598 and OHNDLNHM_01599 | -
adenine transport via proton symport (reversible) (periplasm) | adenine [periplasm] + hydron [periplasm] <=> adenine [cytosol] + hydron [cytosol] | several | - | OHNDLNHM_04464 or OHNDLNHM_04581 or OHNDLNHM_04538 | -
allantoin transport in via proton symport (periplasm) | 1-(5-hydroxy-2-oxo-2,3-dihydroimidazol-4-yl)urea [periplasm] + hydron [periplasm] <=> 1-(5-hydroxy-2-oxo-2,3-dihydroimidazol-4-yl)urea [cytosol] + hydron [cytosol] | several | - | OHNDLNHM_02984 | -
L-asparagine reversible transport via proton symport (periplasm) | L-asparagine [periplasm] + hydron [periplasm] <=> L-asparagine [cytosol] + hydron [cytosol] | several | - | OHNDLNHM_02040 | -
L-fucose transport via proton symport (periplasm) | alpha-L-fucose [periplasm] + hydron [periplasm] <=> alpha-L-fucose [cytosol] + hydron [cytosol] | several | - | OHNDLNHM_00694 | -
D-galactarte transport via proton symport, reversible (periplasm) | galactarate(2-) [periplasm] + hydron [periplasm] <=> galactarate(2-) [cytosol] + hydron [cytosol] | several | - | OHNDLNHM_00706 or OHNDLNHM_00248 | -
acetate reversible transport via proton symport (periplasm) | acetate [periplasm] + hydron [periplasm] <=> acetate [cytosol] + hydron [cytosol] | several | - | OHNDLNHM_03511 | -
2-dehydro-3-deoxy-D-gluconate transport via proton symport, reversible (periplasm) | 2-dehydro-3-deoxy-D-gluconate [periplasm] + hydron [periplasm] <=> 2-dehydro-3-deoxy-D-gluconate [cytosol] + hydron [cytosol] | several | - | OHNDLNHM_04799 | -
Butyrate transport via proton symport, reversible (periplasm) | butyrate [periplasm] + hydron [periplasm] <=> butyrate [cytosol] + hydron [cytosol] | several | - | OHNDLNHM_01205 | -
L-carnitine outward transport (H+ antiport) | (R)-carnitine [periplasm] + hydron [periplasm] <=> (R)-carnitine [cytosol] + hydron [cytosol] | several | - | OHNDLNHM_03906 | -
D-carnitine outward transport (H+ antiport) | (S)-carnitine [periplasm] + hydron [periplasm] <=> (S)-carnitine [cytosol] + hydron [cytosol] | several | - | OHNDLNHM_03906 | -
L-carnitine/D-carnitine antiporter (periplasm) | (S)-carnitine [cytosol] + (R)-carnitine [periplasm] => (S)-carnitine [periplasm] + (R)-carnitine [cytosol] | several | - | OHNDLNHM_03483 | -
D-carnitine transport via ABC system (periplasm) | ATP(4-) [cytosol] + (S)-carnitine [periplasm] + H2O [cytosol] => ADP(3-) [cytosol] + (S)-carnitine [cytosol] + hydron [cytosol] + phosphate [cytosol] | several | - | OHNDLNHM_00822 and OHNDLNHM_00824 and OHNDLNHM_00823 | -
cronobetaine outward transport (H+ antiport) | (E)-4-(trimethylammonio)but-2-enoate [periplasm] + hydron [periplasm] <=> (E)-4-(trimethylammonio)but-2-enoate [cytosol] + hydron [cytosol] | several | - | OHNDLNHM_03906 | -
phenylacetaldehyde reversible transport via proton symport (periplasm) | hydron [periplasm] + phenylacetaldehyde [periplasm] <=> hydron [cytosol] + phenylacetaldehyde [cytosol] | several | - | - | -
L-lactate reversible transport via proton symport (periplasm) | hydron [periplasm] + (S)-lactate [periplasm] <=> hydron [cytosol] + (S)-lactate [cytosol] | several | - | OHNDLNHM_04416 or OHNDLNHM_00422 | -
Indole transport via proton symport, irreversible (periplasm) | hydron [cytosol] + 3H-indole [cytosol] => hydron [periplasm] + 3H-indole [periplasm] | several | - | OHNDLNHM_00113 and OHNDLNHM_00114 and OHNDLNHM_00335 | -
succinate transport via proton symport (2 H) (periplasm) | 2 hydron [periplasm] + succinate(2-) [periplasm] => 2 hydron [cytosol] + succinate(2-) [cytosol] | several | - | OHNDLNHM_04331 or OHNDLNHM_03511 | -
L-proline reversible transport via proton symport (periplasm) | hydron [periplasm] + L-proline [periplasm] <=> hydron [cytosol] + L-proline [cytosol] | several | - | OHNDLNHM_03906 or OHNDLNHM_03092 | -
D-fructuronate transport via proton symport, reversible (periplasm) | D-fructofuranuronate [periplasm] + hydron [periplasm] <=> D-fructofuranuronate [cytosol] + hydron [cytosol] | several | - | OHNDLNHM_03613 | -
D-glycerate transport via proton symport, reversible (periplasm) | D-glycerate [periplasm] + hydron [periplasm] <=> D-glycerate [cytosol] + hydron [cytosol] | several | - | OHNDLNHM_00248 or OHNDLNHM_00706 | -
L-glutamate transport via proton symport, reversible (periplasm) | L-glutamate(1-) [periplasm] + hydron [periplasm] <=> L-glutamate(1-) [cytosol] + hydron [cytosol] | several | - | OHNDLNHM_03946 | -
4-aminobutyrate/glutamate antiport (periplasm) | gamma-aminobutyric acid [cytosol] + L-glutamate(1-) [periplasm] <=> gamma-aminobutyric acid [periplasm] + L-glutamate(1-) [cytosol] | several | - | OHNDLNHM_02003 | -
4-aminobutyrate transport in via proton symport (periplasm) | gamma-aminobutyric acid [periplasm] + hydron [periplasm] => gamma-aminobutyric acid [cytosol] + hydron [cytosol] | several | - | OHNDLNHM_00840 | -
L-histidine reversible transport via proton symport (periplasm) | hydron [periplasm] + L-histidine zwitterion [periplasm] <=> hydron [cytosol] + L-histidine zwitterion [cytosol] | several | - | OHNDLNHM_03412 | -
D-galacturonate transport via proton symport, reversible (periplasm) | aldehydo-D-galacturonate [periplasm] + hydron [periplasm] <=> aldehydo-D-galacturonate [cytosol] + hydron [cytosol] | several | - | OHNDLNHM_00281 | -
D-gluconate transport via proton symport, reversible (periplasm) | D-gluconate [periplasm] + hydron [periplasm] <=> D-gluconate [cytosol] + hydron [cytosol] | several | - | OHNDLNHM_03613 or OHNDLNHM_04238 or OHNDLNHM_04208 | -
D-glucarate transport via proton symport, reversible (periplasm) | D-glucarate(2-) [periplasm] + hydron [periplasm] <=> D-glucarate(2-) [cytosol] + hydron [cytosol] | several | - | OHNDLNHM_00248 or OHNDLNHM_00706 | -
3-phenylpropionate transport via proton symport, reversible (periplasm) | hydron [periplasm] + 3-phenylpropionate [periplasm] <=> hydron [cytosol] + 3-phenylpropionate [cytosol] | several | - | OHNDLNHM_00927 | -
D-glucuronate transport via proton symport, reversible (periplasm) | D-glucopyranuronate [periplasm] + hydron [periplasm] <=> D-glucopyranuronate [cytosol] + hydron [cytosol] | several | - | OHNDLNHM_04799 or OHNDLNHM_00281 | -
glycolate transport via proton symport, reversible (periplasm) | glycolate [periplasm] + hydron [periplasm] <=> glycolate [cytosol] + hydron [cytosol] | several | - | OHNDLNHM_04416 or OHNDLNHM_00422 | -
hexanoate transport via proton symport, reversible (periplasm) | hydron [periplasm] + hexanoate [periplasm] <=> hydron [cytosol] + hexanoate [cytosol] | several | - | OHNDLNHM_01205 | -
D-lactate transport via proton symport (periplasm) | hydron [periplasm] + (R)-lactate [periplasm] <=> hydron [cytosol] + (R)-lactate [cytosol] | several | - | OHNDLNHM_04416 or OHNDLNHM_00422 | -
L-phenylalanine reversible transport via proton symport (periplasm) | hydron [periplasm] + L-phenylalanine zwitterion [periplasm] <=> hydron [cytosol] + L-phenylalanine zwitterion [cytosol] | several | - | OHNDLNHM_02947 or OHNDLNHM_03412 | -
5-Methylthio-D-ribose transport via proton symport (periplasm) | S-methyl-5-thio-D-ribofuranose [cytosol] + hydron [cytosol] => S-methyl-5-thio-D-ribofuranose [periplasm] + hydron [periplasm] | several | - | - | -
thymidine transport in via proton symport (periplasm) | hydron [periplasm] + thymidine [periplasm] => hydron [cytosol] + thymidine [cytosol] | several | - | OHNDLNHM_00519 or OHNDLNHM_01053 | -
3-hydroxypropionate transport via proton symport (periplasm) | 3-hydroxypropionate [cytosol] + hydron [cytosol] => 3-hydroxypropionate [periplasm] + hydron [periplasm] | several | - | - | -
uridine transport in via proton symport (periplasm) | hydron [periplasm] + uridine [periplasm] => hydron [cytosol] + uridine [cytosol] | several | - | OHNDLNHM_01040 | -
L-idonate transport via proton symport, reversible (periplasm) | hydron [periplasm] + L-idonate [periplasm] <=> hydron [cytosol] + L-idonate [cytosol] | several | 3.6.3 | GAP | -
3-hydroxycinnamic acid transport via proton symport, reversible (periplasm) | trans-3-coumarate [periplasm] + hydron [periplasm] <=> trans-3-coumarate [cytosol] + hydron [cytosol] | several | - | GAP | -
3-(3-hydroxyphenyl)propionate transport via proton symport, reversible (periplasm) | 3-(3-hydroxyphenyl)propanoate [periplasm] + hydron [periplasm] <=> 3-(3-hydroxyphenyl)propanoate [cytosol] + hydron [cytosol] | several | - | GAP | -
5-Dehydro-D-gluconate transport via proton symport, reversible (periplasm) | 5-dehydro-D-gluconate [periplasm] + hydron [periplasm] <=> 5-dehydro-D-gluconate [cytosol] + hydron [cytosol] | several | - | GAP | -
p-aminobenzoyl glutamate:H+ symporter | N-(4-aminobenzoyl)-L-glutamate [periplasm] + hydron [periplasm] <=> N-(4-aminobenzoyl)-L-glutamate [cytosol] + hydron [cytosol] | several | - | GAP | -
N-acetylneuraminate proton symport (periplasm) | N-acetyl-beta-neuraminate [periplasm] + hydron [periplasm] => N-acetyl-beta-neuraminate [cytosol] + hydron [cytosol] | several | - | OHNDLNHM_00160 | -
adenosine transport in via proton symport (periplasm) | adenosine [periplasm] + hydron [periplasm] => adenosine [cytosol] + hydron [cytosol] | several | - | OHNDLNHM_00519 or OHNDLNHM_01053 | -
L-aspartate transport in via proton symport (periplasm) | L-aspartate(1-) [periplasm] + hydron [periplasm] => L-aspartate(1-) [cytosol] + hydron [cytosol] | several | - | OHNDLNHM_03946 | -
succinate:aspartate antiporter (periplasm) | L-aspartate(1-) [periplasm] + succinate(2-) [cytosol] <=> L-aspartate(1-) [cytosol] + succinate(2-) [periplasm] | several | - | OHNDLNHM_03823 or OHNDLNHM_03894 or OHNDLNHM_02891 | -
L-aspartate uptake via facillitated diffusion | L-aspartate(1-) [periplasm] <=> L-aspartate(1-) [cytosol] | several | - | OHNDLNHM_02233 | -
succinate:fumarate antiporter (periplasm) | fumarate(2-) [periplasm] + succinate(2-) [cytosol] <=> fumarate(2-) [cytosol] + succinate(2-) [periplasm] | several | - | OHNDLNHM_03894 or OHNDLNHM_02891 or OHNDLNHM_03823 | -
fumarate transport via diffusion in (periplasm) | fumarate(2-) [periplasm] <=> fumarate(2-) [cytosol] | several | - | OHNDLNHM_02233 | -
Tartrate/succinate antiporter (periplasm) | succinate(2-) [cytosol] + L-tartrate(2-) [periplasm] <=> succinate(2-) [periplasm] + L-tartrate(2-) [cytosol] | several | - | OHNDLNHM_00310 | -
Succintate transport via proton symport (3 H) (periplasm) | 3 hydron [periplasm] + succinate(2-) [periplasm] => 3 hydron [cytosol] + succinate(2-) [cytosol] | several | - | OHNDLNHM_03894 or OHNDLNHM_03823 | -
Citrate transport via succinate antiport (periplasm) | citrate(3-) [periplasm] + succinate(2-) [cytosol] => citrate(3-) [cytosol] + succinate(2-) [periplasm] | several | - | OHNDLNHM_02900 | -
citrate transport out via proton antiport (periplasm) | citrate(3-) [cytosol] + hydron [periplasm] => citrate(3-) [periplasm] + hydron [cytosol] | several | - | - | -
succinate:malate antiporter (periplasm) | (S)-malate(2-) [periplasm] + succinate(2-) [cytosol] <=> (S)-malate(2-) [cytosol] + succinate(2-) [periplasm] | several | - | OHNDLNHM_03823 or OHNDLNHM_03894 or OHNDLNHM_02891 | -
L-malate transport out via proton antiport (periplasm) | hydron [periplasm] + (S)-malate(2-) [cytosol] => hydron [cytosol] + (S)-malate(2-) [periplasm] | several | - | - | -
Malate transport via proton symport (2 H) (periplasm) | 2 hydron [periplasm] + (S)-malate(2-) [periplasm] => 2 hydron [cytosol] + (S)-malate(2-) [cytosol] | several | - | OHNDLNHM_04331 | -
Malate transport via proton symport (3 H) (periplasm) | 3 hydron [periplasm] + (S)-malate(2-) [periplasm] => 3 hydron [cytosol] + (S)-malate(2-) [cytosol] | several | - | OHNDLNHM_03894 or OHNDLNHM_03823 | -
succinate:D-tartrate antiporter (periplasm) | succinate(2-) [cytosol] + D-tartrate(2-) [periplasm] <=> succinate(2-) [periplasm] + D-tartrate(2-) [cytosol] | several | - | OHNDLNHM_03894 | -
succinate transport via diffusion in (periplasm) | succinate(2-) [periplasm] <=> succinate(2-) [cytosol] | several | - | OHNDLNHM_02233 | -
Aspartate transport via proton symport (2 H) (periplasm) | L-aspartate(1-) [periplasm] + 2 hydron [periplasm] => L-aspartate(1-) [cytosol] + 2 hydron [cytosol] | several | - | OHNDLNHM_04331 | -
L-asparate transport via proton symport (3 H) (periplasm) | L-aspartate(1-) [periplasm] + 3 hydron [periplasm] => L-aspartate(1-) [cytosol] + 3 hydron [cytosol] | several | - | OHNDLNHM_03823 or OHNDLNHM_03894 | -
deoxyguanosine transport in via proton symport (periplasm) | 2'-deoxyguanosine [periplasm] + hydron [periplasm] => 2'-deoxyguanosine [cytosol] + hydron [cytosol] | several | - | OHNDLNHM_00519 | -
deoxyinosine transport in via proton symport (periplasm) | 2'-deoxyinosine [periplasm] + hydron [periplasm] => 2'-deoxyinosine [cytosol] + hydron [cytosol] | several | - | OHNDLNHM_00519 | -
deoxyuridine transport in via proton symport (periplasm) | 2'-deoxyuridine [periplasm] + hydron [periplasm] => 2'-deoxyuridine [cytosol] + hydron [cytosol] | several | - | OHNDLNHM_01053 or OHNDLNHM_00519 | -
D-galactose transport in via proton symport (periplasm) | alpha-D-galactose [periplasm] + hydron [periplasm] => alpha-D-galactose [cytosol] + hydron [cytosol] | several | - | OHNDLNHM_00540 | -
Fumarate transport via proton symport (2 H) (periplasm) | fumarate(2-) [periplasm] + 2 hydron [periplasm] => fumarate(2-) [cytosol] + 2 hydron [cytosol] | several | - | OHNDLNHM_04331 | -
Fumarate transport via proton symport (3 H) (periplasm) | fumarate(2-) [periplasm] + 3 hydron [periplasm] => fumarate(2-) [cytosol] + 3 hydron [cytosol] | several | - | OHNDLNHM_03823 or OHNDLNHM_03894 or OHNDLNHM_02891 | -
cytosine transport in via proton symport (periplasm) | cytosine [periplasm] + hydron [periplasm] => cytosine [cytosol] + hydron [cytosol] | several | - | OHNDLNHM_03139 | -
cytidine transport in via proton symport (periplasm) | cytidine [periplasm] + hydron [periplasm] => cytidine [cytosol] + hydron [cytosol] | several | - | OHNDLNHM_01053 or OHNDLNHM_00519 | -
deoxyadenosine transport in via proton symport (periplasm) | 2'-deoxyadenosine [periplasm] + hydron [periplasm] => 2'-deoxyadenosine [cytosol] + hydron [cytosol] | several | - | OHNDLNHM_01053 or OHNDLNHM_00519 | -
deoxycytidine transport in via proton symport (periplasm) | 2'-deoxycytidine [periplasm] + hydron [periplasm] => 2'-deoxycytidine [cytosol] + hydron [cytosol] | several | - | OHNDLNHM_01053 or OHNDLNHM_00519 | -
Lysine/Cadaverine antiporter (periplasm) | cadaverine(2+) [cytosol] + hydron [periplasm] + L-lysinium(1+) [periplasm] => cadaverine(2+) [periplasm] + hydron [cytosol] + L-lysinium(1+) [cytosol] | several | - | OHNDLNHM_03885 | -
L-lysine transport out via proton antiport (cytoplasm to periplasm) | hydron [periplasm] + L-lysinium(1+) [cytosol] => hydron [cytosol] + L-lysinium(1+) [periplasm] | several | - | OHNDLNHM_00564 or OHNDLNHM_02610 | -
L-lysine transport via ABC system (periplasm) | ATP(4-) [cytosol] + H2O [cytosol] + L-lysinium(1+) [periplasm] => ADP(3-) [cytosol] + hydron [cytosol] + L-lysinium(1+) [cytosol] + phosphate [cytosol] | several | 3.6.3.21 | OHNDLNHM_01123 and OHNDLNHM_01125 and OHNDLNHM_01121 and OHNDLNHM_01124 | -
L-lysine transport in via proton symport (periplasm) | hydron [periplasm] + L-lysinium(1+) [periplasm] => hydron [cytosol] + L-lysinium(1+) [cytosol] | several | - | OHNDLNHM_01272 | -
enterochelin transport (secretion) | enterobactin [cytosol] + hydron [periplasm] => enterobactin [periplasm] + hydron [cytosol] | several | - | OHNDLNHM_02920 | -
putrescine transport in via proton symport | hydron [periplasm] + 1,4-butanediammonium [periplasm] => hydron [cytosol] + 1,4-butanediammonium [cytosol] | several | - | OHNDLNHM_02826 or OHNDLNHM_01392 | -
putrescine/ornithine antiporter (periplasm) | L-ornithinium(1+) [cytosol] + 1,4-butanediammonium [periplasm] <=> L-ornithinium(1+) [periplasm] + 1,4-butanediammonium [cytosol] | several | - | OHNDLNHM_02826 | -
ornithine transport via ABC system (periplasm) | ATP(4-) [cytosol] + H2O [cytosol] + L-ornithinium(1+) [periplasm] => ADP(3-) [cytosol] + hydron [cytosol] + L-ornithinium(1+) [cytosol] + phosphate [cytosol] | several | 3.6.3.21 | OHNDLNHM_01124 and OHNDLNHM_01123 and OHNDLNHM_01125 and OHNDLNHM_01121 | -
arginine/ornithine antiporter (periplasm) | L-argininium(1+) [periplasm] + L-ornithinium(1+) [cytosol] <=> L-argininium(1+) [cytosol] + L-ornithinium(1+) [periplasm] | several | - | OHNDLNHM_01930 | -
Arginine/agmatine antiport (periplasm) | agmatinium(2+) [cytosol] + L-argininium(1+) [periplasm] <=> agmatinium(2+) [periplasm] + L-argininium(1+) [cytosol] | several | - | OHNDLNHM_03901 | -
L-arginine transport out via proton antiport (cytoplasm to periplasm) | L-argininium(1+) [cytosol] + hydron [periplasm] => L-argininium(1+) [periplasm] + hydron [cytosol] | several | - | OHNDLNHM_00564 | -
L-arginine transport via ABC system (periplasm) | L-argininium(1+) [periplasm] + ATP(4-) [cytosol] + H2O [cytosol] => ADP(3-) [cytosol] + L-argininium(1+) [cytosol] + hydron [cytosol] + phosphate [cytosol] | several | 3.6.3.21 | (OHNDLNHM_01123 and OHNDLNHM_01125 and OHNDLNHM_01121 and OHNDLNHM_01124) or (OHNDLNHM_02620 and OHNDLNHM_02624 and OHNDLNHM_02621 and OHNDLNHM_02622 and OHNDLNHM_02623) | -
Lipoate transport via proton symport (periplasm) | hydron [periplasm] + (R)-lipoic acid [periplasm] => hydron [cytosol] + (R)-lipoic acid [cytosol] | several | - | - | -
shikimate transport in via proton symport (periplasm) | hydron [periplasm] + shikimate [periplasm] => hydron [cytosol] + shikimate [cytosol] | several | - | OHNDLNHM_01473 | -
melibiose transport in via symport (periplasm) | hydron [periplasm] + melibiose [periplasm] => hydron [cytosol] + melibiose [cytosol] | several | - | OHNDLNHM_03136 | -
melibiose transport in via antiport (periplasm) | hydron [periplasm] + melibiose [cytosol] => hydron [cytosol] + melibiose [periplasm] | several | - | OHNDLNHM_01977 | -
L-rhamnose transport via proton symport (periplasm) | hydron [periplasm] + L-rhamnopyranose [periplasm] => hydron [cytosol] + L-rhamnopyranose [cytosol] | several | - | OHNDLNHM_04797 | -
inosine transport in via proton symport (periplasm) | hydron [periplasm] + inosine [periplasm] => hydron [cytosol] + inosine [cytosol] | several | - | OHNDLNHM_00519 or OHNDLNHM_01040 or OHNDLNHM_01053 | -
inosine transport out via proton antiport (perisplasm) | hydron [periplasm] + inosine [cytosol] => hydron [cytosol] + inosine [periplasm] | several | - | OHNDLNHM_04536 | -
L-Lyxose transport via proton symport (periplasm) | hydron [periplasm] + L-lyxopyranose [periplasm] => hydron [cytosol] + L-lyxopyranose [cytosol] | several | - | OHNDLNHM_04797 | -
Lactose transport via proton aniport (periplasm) | hydron [periplasm] + lactose [cytosol] => hydron [cytosol] + lactose [periplasm] | several | - | OHNDLNHM_01977 or OHNDLNHM_01259 | -
Lactose transport via proton symport (periplasm) | hydron [periplasm] + lactose [periplasm] => hydron [cytosol] + lactose [cytosol] | several | - | OHNDLNHM_03136 | -
D-glucose transport in via proton symport (periplasm) | D-glucopyranose [periplasm] + hydron [periplasm] => D-glucopyranose [cytosol] + hydron [cytosol] | several | - | OHNDLNHM_00540 | -
xanthine transport in via proton symport (periplasm) | hydron [periplasm] + 7H-xanthine [periplasm] => hydron [cytosol] + 7H-xanthine [cytosol] | several | - | OHNDLNHM_00601 or OHNDLNHM_04464 or OHNDLNHM_00596 | -
xanthine reversible transport (periplasm) | 7H-xanthine [periplasm] <=> 7H-xanthine [cytosol] | several | - | - | -
guanine transport in via proton symport (periplasm) | guanine [periplasm] + hydron [periplasm] => guanine [cytosol] + hydron [cytosol] | several | - | OHNDLNHM_04464 | -
Guanine transport via diffusion (periplasm) | guanine [periplasm] <=> guanine [cytosol] | several | - | OHNDLNHM_00599 or OHNDLNHM_03961 | -
formate transport via proton symport (uptake only, periplasm) | formate [periplasm] + hydron [periplasm] => formate [cytosol] + hydron [cytosol] | several | - | OHNDLNHM_02583 | -
formate transport via diffusion (cytoplasm to periplasm) | formate [cytosol] => formate [periplasm] | several | - | OHNDLNHM_02583 | -
manganese (Mn+2) transport in via proton symport (periplasm) | hydron [periplasm] + manganese(2+) [periplasm] => hydron [cytosol] + manganese(2+) [cytosol] | several | - | OHNDLNHM_01054 | -
L-homoserineserine efflux via proton symport | hydron [periplasm] + L-homoserine [cytosol] => hydron [cytosol] + L-homoserine [periplasm] | several | - | OHNDLNHM_02717 or OHNDLNHM_04688 | -
uracil transport in via proton symport (periplasm) | hydron [periplasm] + uracil [periplasm] => hydron [cytosol] + uracil [cytosol] | several | - | OHNDLNHM_00970 or OHNDLNHM_02495 | -
uracil export via facillitated diffusion (periplasm) | uracil [cytosol] => uracil [periplasm] | several | - | - | -
guanosine transport in via proton symport (periplasm) | guanosine [periplasm] + hydron [periplasm] => guanosine [cytosol] + hydron [cytosol] | several | - | OHNDLNHM_00519 | -
guanosine transport out via proton antiport (periplasm) | guanosine [cytosol] + hydron [periplasm] => guanosine [periplasm] + hydron [cytosol] | several | - | OHNDLNHM_04536 | -
Glycine betaine transport via proton symport (periplasm) | glycine betaine [periplasm] + hydron [periplasm] => glycine betaine [cytosol] + hydron [cytosol] | several | - | OHNDLNHM_03906 | -
Glycine betaine transport via proton antiport (periplasm) | glycine betaine [cytosol] + hydron [periplasm] => glycine betaine [periplasm] + hydron [cytosol] | several | - | OHNDLNHM_01564 | -
Glycine betaine transport via ABC system (periplasm) | ATP(4-) [cytosol] + glycine betaine [periplasm] + H2O [cytosol] => ADP(3-) [cytosol] + glycine betaine [cytosol] + hydron [cytosol] + phosphate [cytosol] | several | - | (OHNDLNHM_01296 and OHNDLNHM_01298 and OHNDLNHM_01297 and OHNDLNHM_01299) or (OHNDLNHM_00824 and OHNDLNHM_00822 and OHNDLNHM_00823) | -
D-galactonate transport via proton symport (periplasm) | D-galactonate [periplasm] + hydron [periplasm] => D-galactonate [cytosol] + hydron [cytosol] | several | - | OHNDLNHM_04559 | -
D-serine transport in via proton symport (periplasm) | hydron [periplasm] + D-serine [periplasm] => hydron [cytosol] + D-serine [cytosol] | several | - | OHNDLNHM_03749 | -
L-threonine efflux transport via proton antiport (periplasm) | hydron [periplasm] + L-threonine zwitterion [cytosol] => hydron [cytosol] + L-threonine zwitterion [periplasm] | several | - | OHNDLNHM_02717 or OHNDLNHM_04687 | -
L-threonine transport via ABC system (periplasm) | ATP(4-) [cytosol] + H2O [cytosol] + L-threonine zwitterion [periplasm] => ADP(3-) [cytosol] + hydron [cytosol] + phosphate [cytosol] + L-threonine zwitterion [cytosol] | several | - | OHNDLNHM_04256 and OHNDLNHM_04255 and OHNDLNHM_04260 and OHNDLNHM_04257 and OHNDLNHM_04254 | -
L-threonine  via sodium symport (periplasm) | sodium(1+) [periplasm] + L-threonine zwitterion [periplasm] => sodium(1+) [cytosol] + L-threonine zwitterion [cytosol] | several | - | OHNDLNHM_00285 | -
L-threonine reversible transport via proton symport (periplasm) | hydron [periplasm] + L-threonine zwitterion [periplasm] => hydron [cytosol] + L-threonine zwitterion [cytosol] | several | - | OHNDLNHM_00254 | -
Orotate transport via proton symport (2 H) (periplasm) | 2 hydron [periplasm] + orotate [periplasm] => 2 hydron [cytosol] + orotate [cytosol] | several | - | OHNDLNHM_04331 | -
D-Malate transport via proton symport (2 H) (periplasm) | 2 hydron [periplasm] + (R)-malate(2-) [periplasm] => 2 hydron [cytosol] + (R)-malate(2-) [cytosol] | several | - | OHNDLNHM_04331 | -
choline transport via proton symport (periplasm) | choline [periplasm] + hydron [periplasm] => choline [cytosol] + hydron [cytosol] | several | - | OHNDLNHM_03158 | -
choline transport via proton antiport (periplasm) | choline [cytosol] + hydron [periplasm] => choline [periplasm] + hydron [cytosol] | several | - | OHNDLNHM_01564 | -
choline transport via ABC system (periplasm) | ATP(4-) [cytosol] + choline [periplasm] + H2O [cytosol] => ADP(3-) [cytosol] + choline [cytosol] + hydron [cytosol] + phosphate [cytosol] | several | - | OHNDLNHM_01298 and OHNDLNHM_01299 and OHNDLNHM_01296 and OHNDLNHM_01297 | -
glycine transport in via proton symport (periplasm) | glycine [periplasm] + hydron [periplasm] => glycine [cytosol] + hydron [cytosol] | several | - | OHNDLNHM_03749 | -
glycine transport via facillitated diffusion | glycine [cytosol] <=> glycine [periplasm] | several | - | OHNDLNHM_00049 | -
glycine transport in via sodium symport (periplasm) | glycine [periplasm] + sodium(1+) [periplasm] => glycine [cytosol] + sodium(1+) [cytosol] | several | - | OHNDLNHM_03514 | -
L-alanine transport in via proton symport (periplasm) | L-alanine [periplasm] + hydron [periplasm] => L-alanine [cytosol] + hydron [cytosol] | several | - | OHNDLNHM_03749 or OHNDLNHM_03887 | -
L-alanine export via facilited diffusion | L-alanine [cytosol] => L-alanine [periplasm] | several | - | OHNDLNHM_00833 | -
L-alanine transport via ABC system (periplasm) | L-alanine [periplasm] + ATP(4-) [cytosol] + H2O [cytosol] => ADP(3-) [cytosol] + L-alanine [cytosol] + hydron [cytosol] + phosphate [cytosol] | several | - | OHNDLNHM_04254 and OHNDLNHM_04256 and OHNDLNHM_04255 and OHNDLNHM_04260 and OHNDLNHM_04257 | -
L-alanine transport in via sodium symport (periplasm) | L-alanine [periplasm] + sodium(1+) [periplasm] => L-alanine [cytosol] + sodium(1+) [cytosol] | several | - | OHNDLNHM_03514 | -
L-phenylalanine transport out (periplasm) | L-phenylalanine zwitterion [cytosol] => L-phenylalanine zwitterion [periplasm] | several | - | OHNDLNHM_02018 | -
L-tyrosine transport out (periplasm) | L-tyrosine [cytosol] => L-tyrosine [periplasm] | several | - | OHNDLNHM_02018 | -
L-tryptophan transport out (periplasm) | L-tryptophan zwitterion [cytosol] => L-tryptophan zwitterion [periplasm] | several | - | OHNDLNHM_02018 | -
taurine transport via ABC system (periplasm) | ATP(4-) [cytosol] + H2O [cytosol] + taurine [periplasm] => ADP(3-) [cytosol] + hydron [cytosol] + phosphate [cytosol] + taurine [cytosol] | several | 3.6.3.36 | OHNDLNHM_03125 and OHNDLNHM_03123 and OHNDLNHM_03124 | -
NMN transport via NMN glycohydrolase (periplasm) | H2O [cytosol] + NMN(-) [periplasm] => hydron [cytosol] + nicotinamide [cytosol] + D-ribofuranose 5-phosphate(2-) [cytosol] | several | 3.2.2.14 | - | -
thiamine transport via ABC system (periplasm) | ATP(4-) [cytosol] + H2O [cytosol] + thiamine(1+) [periplasm] => ADP(3-) [cytosol] + hydron [cytosol] + phosphate [cytosol] + thiamine(1+) [cytosol] | several | - | OHNDLNHM_03455 and OHNDLNHM_03453 and OHNDLNHM_03454 | -
trehalose transport via PEP:Pyr PTS (periplasm) | phosphonatoenolpyruvate [cytosol] + alpha,alpha-trehalose [periplasm] => pyruvate [cytosol] + alpha,alpha-trehalose 6-phosphate(2-) [cytosol] | several | 2.7.1.69 | OHNDLNHM_01028 and OHNDLNHM_03721 and OHNDLNHM_01029 and OHNDLNHM_01030 | -
D-xylose transport via ABC system (periplasm) | ATP(4-) [cytosol] + H2O [cytosol] + D-xylopyranose [periplasm] => ADP(3-) [cytosol] + hydron [cytosol] + phosphate [cytosol] + D-xylopyranose [cytosol] | several | - | OHNDLNHM_04378 and OHNDLNHM_04376 and OHNDLNHM_04377 | -
Cob(1)alamin transport via ABC system (periplasm) | ATP(4-) [cytosol] + cob(I)alamin(1-) [periplasm] + H2O [cytosol] => ADP(3-) [cytosol] + cob(I)alamin(1-) [cytosol] + hydron [cytosol] + phosphate [cytosol] | several | 3.6.3.33 | OHNDLNHM_01825 and OHNDLNHM_03362 and OHNDLNHM_01823 | -
N-Acetyl-D-glucosamine transport via PEP:Pyr PTS  (periplasm) | N-acetyl-D-glucosamine [periplasm] + phosphonatoenolpyruvate [cytosol] => N-acetyl-D-glucosamine 6-phosphate(2-) [cytosol] + pyruvate [cytosol] | several | - | (OHNDLNHM_01029 and OHNDLNHM_01028 and OHNDLNHM_01030 and OHNDLNHM_02408) or (OHNDLNHM_01030 and OHNDLNHM_01029 and OHNDLNHM_02845) | -
N-acetyl-D-mannosamine transport via PTS  (periplasm) | N-acetyl-D-mannosamine [periplasm] + phosphonatoenolpyruvate [cytosol] => N-acetyl-D-mannopyranosamine 6-phosphate(2-) [cytosol] + pyruvate [cytosol] | several | - | OHNDLNHM_01030 and OHNDLNHM_01678 and OHNDLNHM_01029 and OHNDLNHM_01679 and OHNDLNHM_01677 | -
M-diaminopimelic acid ABC transport (periplasm) | meso-2,6-diaminopimelic acid dizwitterion [periplasm] + ATP(4-) [cytosol] + H2O [cytosol] => meso-2,6-diaminopimelic acid dizwitterion [cytosol] + ADP(3-) [cytosol] + hydron [cytosol] + phosphate [cytosol] | several | - | - | -
Na+/Acetate symport (periplasm) | acetate [periplasm] + sodium(1+) [periplasm] => acetate [cytosol] + sodium(1+) [cytosol] | several | - | OHNDLNHM_03956 | -
Dihydroxyacetone transport via facilitated diffusion (periplasm) | dihydroxyacetone [periplasm] <=> dihydroxyacetone [cytosol] | several | - | - | -
D-allose transport via ABC system (periplasm) | aldehydo-D-allose [periplasm] + ATP(4-) [cytosol] + H2O [cytosol] => ADP(3-) [cytosol] + aldehydo-D-allose [cytosol] + hydron [cytosol] + phosphate [cytosol] | several | - | OHNDLNHM_03929 and OHNDLNHM_03928 and OHNDLNHM_03930 | -
L-aspartate transport via ABC system (periplasm) | L-aspartate(1-) [periplasm] + ATP(4-) [cytosol] + H2O [cytosol] => ADP(3-) [cytosol] + L-aspartate(1-) [cytosol] + hydron [cytosol] + phosphate [cytosol] | several | 3.6.3.21 | OHNDLNHM_02866 and OHNDLNHM_02868 and OHNDLNHM_02865 and OHNDLNHM_02867 | -
Hypoxanthine transport (periplasm) | hypoxanthine [periplasm] <=> hypoxanthine [cytosol] | several | - | OHNDLNHM_03961 or OHNDLNHM_00599 | -
Nicotinic acid uptake (periplasm) | nicotinate [periplasm] => nicotinate [cytosol] | several | - | - | -
Carnitine/butyrobetaine antiporter (periplasm) | (R)-carnitine [periplasm] + 4-(trimethylammonio)butanoate [cytosol] => (R)-carnitine [cytosol] + 4-(trimethylammonio)butanoate [periplasm] | several | - | OHNDLNHM_03483 | -
D-fructose transport via PEP:Pyr PTS (periplasm) | beta-D-fructofuranose [periplasm] + phosphonatoenolpyruvate [cytosol] => beta-D-fructofuranose 1-phosphate(2-) [cytosol] + pyruvate [cytosol] | several | - | OHNDLNHM_01030 and OHNDLNHM_01262 and OHNDLNHM_01260 and OHNDLNHM_01029 | -
D-sorbitol transport via PEP:Pyr PTS (periplasm) | phosphonatoenolpyruvate [cytosol] + D-glucitol [periplasm] => pyruvate [cytosol] + D-glucitol 6-phosphate(2-) [cytosol] | several | - | OHNDLNHM_01029 and OHNDLNHM_00797 and OHNDLNHM_00798 and OHNDLNHM_00799 and OHNDLNHM_01030 | -
butanesulfonate transport via ABC system (periplasm) | ATP(4-) [cytosol] + butane-1-sulfonate [periplasm] + H2O [cytosol] => ADP(3-) [cytosol] + butane-1-sulfonate [cytosol] + hydron [cytosol] + phosphate [cytosol] | several | - | (OHNDLNHM_02553 and OHNDLNHM_02554 and OHNDLNHM_02551) or (OHNDLNHM_03124 and OHNDLNHM_03125 and OHNDLNHM_03123) | -
ethanesulfonate transport via ABC system (periplasm) | ATP(4-) [cytosol] + ethanesulfonate [periplasm] + H2O [cytosol] => ADP(3-) [cytosol] + ethanesulfonate [cytosol] + hydron [cytosol] + phosphate [cytosol] | several | - | OHNDLNHM_02553 and OHNDLNHM_02554 and OHNDLNHM_02551 | -

Subsystem: Transport, Inner Membrane